EcanceriGB1 (maureencarey/paradigm), a genome-scale metabolic model of an organism or community that the file does not name: subsystems with one or two reactions
The model file names no subsystems; reactions are grouped by the subsystem or pathway that their identifiers have in BiGG, VMH, KEGG or MetaCyc, so a group may be only a fragment of its pathway.

Biomass and maintenance functions
- ATP + H2O → ADP + H+ + Phosphate in the cytoplasm. Nucleoside-triphosphatase (ATP) (EC 3.6.3.29, 3.6.3.7, 3.6.3.27, 3.6.3.50, 3.6.3.23, 3.6.3.12, 3.6.3.15, 3.6.4.4, 3.6.3.2, 3.6.3.18, 3.6.3.21, 3.6.3.36, 3.6.3.6, 3.6.4.12, 3.6.3.42, 3.6.3.17, 3.6.4.9, 3.6.4.3, 3.6.3.54, 3.6.3.35, 3.6.3.24, 3.6.4.8, 3.6.3.26, 3.6.4.10, 3.6.3.49, 3.6.1.15, 3.6.3.20, 3.6.3.25, 3.6.3.32, 3.6.3.43, 3.6.3.5, 3.6.3.30, 3.6.1.5, 3.6.3.22, 3.6.3.11, 3.6.3.46, 3.6.1.3, 3.6.3.41, 3.6.3.47, 3.6.1.8, 3.6.3.16, 3.6.3.53, 3.6.3.1, 3.6.4.5, 3.6.3.37, 3.6.3.34, 3.6.3.48, 3.6.3.44, 3.6.4.2, 3.6.3.4, 3.6.4.1, 3.6.3.28, 3.6.3.3, 3.6.3.51, 3.6.3.19, 3.6.4.13, 3.6.3.33, 3.6.3.39, 3.6.4.11, 3.6.3.14, 3.6.4.7, 3.6.3.9, 3.6.3.40, 3.6.4.6, 3.6.3.52, 3.6.3.10, 3.6.3.31, 3.6.3.8, 3.6.3.38), encoded by ECANGB1_2247-t39_1-p1 or ECANGB1_757-t39_1-p1 or ECANGB1_958-t39_1-p1.
- ATP + H2O → ADP + H+ + Phosphate in the cytoplasm. ATP maintenance requirement (EC 3.6.3.29, 3.6.3.7, 3.6.3.27, 3.6.3.50, 3.6.3.23, 3.6.3.12, 3.6.3.15, 3.6.4.4, 3.6.3.2, 3.6.3.18, 3.6.3.21, 3.6.3.36, 3.6.3.6, 3.6.4.12, 3.6.3.42, 3.6.3.17, 3.6.4.9, 3.6.4.3, 3.6.3.54, 3.6.3.35, 3.6.3.24, 3.6.4.8, 3.6.3.26, 3.6.4.10, 3.6.3.49, 3.6.1.15, 3.6.3.20, 3.6.3.25, 3.6.3.32, 3.6.3.43, 3.6.3.5, 3.6.3.30, 3.6.1.5, 3.6.3.22, 3.6.3.11, 3.6.3.46, 3.6.1.3, 3.6.3.41, 3.6.3.47, 3.6.1.8, 3.6.3.16, 3.6.3.53, 3.6.3.1, 3.6.4.5, 3.6.3.37, 3.6.3.34, 3.6.3.48, 3.6.3.44, 3.6.4.2, 3.6.3.4, 3.6.4.1, 3.6.3.28, 3.6.3.3, 3.6.3.51, 3.6.3.19, 3.6.4.13, 3.6.3.33, 3.6.3.39, 3.6.4.11, 3.6.3.14, 3.6.4.7, 3.6.3.9, 3.6.3.40, 3.6.4.6, 3.6.3.52, 3.6.3.10, 3.6.3.31, 3.6.3.8, 3.6.3.38), no gene assigned.

Folate Metabolism
- H2O + 5,10-Methenyltetrahydrofolate → 5-Formyltetrahydrofolate + H+ in the cytoplasm. Tetrahydrofolate aminomethyltransferase (EC 2.1.2.10), encoded by ECANGB1_1839-t39_1-p1.
- 2 H+ + 5,10-Methylenetetrahydrofolate + NADPH → 5-Methyltetrahydrofolate + NADP+ in the cytoplasm. 5 10 methylenetetrahydrofolatereductase  NADPH (EC 1.5.1.20), encoded by ECANGB1_530-t39_1-p1.

Glycerolipid Synthesis
- CTP + H+ + Phosphatidic acid Hp specific → CDP-Diacylglycerol Hp specific + Diphosphate in the cytoplasm. DASYN HP (EC 2.7.7.41), encoded by ECANGB1_306-t39_1-p1.

ATP-driven transport
- L-Arginine [extracellular] + ATP [cytoplasm] + H2O [cytoplasm] → ADP [cytoplasm] + L-Arginine [cytoplasm] + H+ [cytoplasm] + Phosphate [cytoplasm]. L-arginine transport via ABC system (EC 3.6.3.21), encoded by ECANGB1_2072-t39_1-p1.
- ATP [cytoplasm] + H2O [cytoplasm] + L-Lysine [extracellular] → ADP [cytoplasm] + H+ [cytoplasm] + L-Lysine [cytoplasm] + Phosphate [cytoplasm]. L-lysine transport via ABC system (EC 3.6.3.21), no gene assigned.

Nitrogen metabolism
- H+ + NADH + Nitrate → H2O + NAD+ + Nitrite in the cytoplasm. Nitrate reductase (NADH) (EC 1.7.1.2, 1.7.1.1), encoded by ECANGB1_147-t39_1-p1.
- H2O + 2 H+ + (-)-Ureidoglycolate → CO2 + Glyoxylate + 2 Ammonium in the cytoplasm. Ureidoglycolate hydrolase (EC 3.5.3.19, 3.5.1.116), no gene assigned.

Lipids
- Acetoacetyl-CoA + H+ + NADH → S 3 Hydroxybutyryl CoA + NAD+ in the cytoplasm. 3 hydroxyacyl CoA dehydrogenase  acetoacetyl CoA (EC 1.1.1.35), encoded by ECANGB1_49-t39_1-p1.
- 0.01 1 2 diacyl sn glycerol 3 phosphate + CTP + H+ → 0.01 CDPdiacylglycerol B subtilis + Diphosphate in the cytoplasm. Phosphatidate cytidylyltransferase, encoded by ECANGB1_306-t39_1-p1.

Purine and Pyrimidine Biosynthesis
- ATP + L-Glutamine + H2O + UTP → ADP + CTP + L-Glutamate + 2 H+ + Phosphate in the cytoplasm. CTP synthase (glutamine) (EC 6.3.4.2), encoded by ECANGB1_1428-t39_1-p1.
- Alpha-D-Ribose 5-phosphate + Uracil → H2O + Pseudouridine 5 phosphate C9H11N2O9P in the cytoplasm. YUMP synthetase, encoded by ECANGB1_1109-t39_1-p1 or ECANGB1_2131-t39_1-p1 or ECANGB1_2478-t39_1-p1.

ROS Detoxification
- 2 H+ + 2 Superoxide anion → Hydrogen peroxide + O2 in the cytoplasm. Superoxide dismutase (EC 1.15.1.1), encoded by ECANGB1_1221-t39_1-p1.

Cofactor and Prosthetic Group Metabolism
- Hydrogen peroxide + Reduced thioredoxin → 2 H2O + Oxidized thioredoxin in the cytoplasm. Hydrogen peroxide reductase (thioredoxin) (EC 1.11.1.16), encoded by ECANGB1_1300-t39_1-p1 or ECANGB1_2784-t39_1-p1.

Nucleotides
- ATP + H+ + Sulfate → Adenosine 5'-phosphosulfate + Diphosphate in the cytoplasm. Sulfate adenylyltransferase (EC 2.7.7.4), encoded by ECANGB1_1672-t39_1-p1.
- ATP + DIDP; 2'-deoxyinosine-5'-diphosphate(3-) → ADP + DITP(4-) in the cytoplasm. Nucleoside-diphosphate kinase (ATP dIDP) (EC 2.7.4.6), encoded by ECANGB1_1656-t39_1-p1.

Membrane Metabolism
- 2 H+ + Phenolphtiocerol + 2 Tetra-methyl octacosanoate → 2 H2O + Phenol phthiocerol dimycocerosate (Mtb) in the cytoplasm. PPDIMAS, encoded by ECANGB1_2528-t39_1-p1.
- 2 H+ + Phthiocerol A + 2 Tetra-methyl octacosanoate → 2 H2O + Phthiocerol dimycocerosate A (Mtb) in the cytoplasm. PDIMAS, encoded by ECANGB1_2528-t39_1-p1.

Amino sugar and nucleotide sugar metabolism
- Beta-D-Fructose 6-phosphate + L-Glutamine → D-Glucosamine 6-phosphate + L-Glutamate in the cytoplasm. L-glutamine:D-fructose-6-phosphate isomerase (deaminating) (EC 2.6.1.16), encoded by ECANGB1_453-t39_1-p1.

Phosphate and sulfur
- 3 H2O + Hydrogen sulfide + 3 NADP+ → 4 H+ + 3 NADPH + Sulfite in the cytoplasm. Sulfite reductase  NADPH2 (EC 1.8.1.2), encoded by ECANGB1_2365-t39_1-p1.

Alanine and Aspartate Metabolism
- L-Aspartate + ATP + Ammonium → AMP + L-Asparagine + H+ + Diphosphate in the cytoplasm. Asparagine synthetase (EC 6.3.5.4, 6.3.1.1), encoded by ECANGB1_1395-t39_1-p1.

Methylglyoxal Metabolism
- H2O + (R)-S-Lactoylglutathione → Reduced glutathione + H+ + D-Lactate in the cytoplasm. Hydroxyacylglutathione hydrolase (EC 3.1.2.6), encoded by ECANGB1_1347-t39_1-p1.

Aminosugars metabolism
- Acetyl-CoA + D-Glucosamine 6-phosphate → N-Acetyl-D-glucosamine 6-phosphate + CoA + H+ in the cytoplasm. N acetylglucosamine 6 phosphate synthase (EC 2.3.1.4), encoded by ECANGB1_1853-t39_1-p1.

Fructose and mannose metabolism
- GTP + H+ + D-Mannose 1-phosphate → GDP-D-mannose + Diphosphate in the cytoplasm. Mannose 1 phosphate guanylyltransferase (EC 2.7.7.13), encoded by ECANGB1_1659-t39_1-p1.

Polyprenyl Metabolism
- All trans Decaprenyl diphosphate + Isopentenyl diphosphate → Diphosphate + Undecaprenyl diphosphate in the cytoplasm. Undecaprenyl-diphosphate synthase, encoded by ECANGB1_1504-t39_1-p1.

Quinone Biosynthesis
- 4-Hydroxybenzoate + All-trans-Octaprenyl diphosphate (5 repeating units) → 3 Hexaprenyl 4 hydroxybenzoate + Diphosphate in the cytoplasm. HBZOPT6, encoded by ECANGB1_1504-t39_1-p1.

Nitrite metabolism
- Nitrate + Reduced thioredoxin → H2O + Nitrite + Oxidized thioredoxin in the cytoplasm. NTRARz, encoded by ECANGB1_1300-t39_1-p1.

Starch and sucrose metabolism
- ADPglucose + Glycerol 3-phosphate → ADP + 2-(beta-D-Glucosyl)-sn-glycerol 3-phosphate + H+ in the cytoplasm. Glucosylglycerol-phosphate synthase (EC 2.4.1.213), encoded by ECANGB1_1735-t39_1-p1.

One carbon pool by folate
- Folate + H+ + NADPH → 7,8-Dihydrofolate + NADP+ in the cytoplasm. Folate reductase (EC 1.5.1.3), encoded by ECANGB1_1851-t39_1-p1.
- 7,8-Dihydrofolate + H+ + NADH → NAD+ + 5,6,7,8-Tetrahydrofolate in the cytoplasm. Dihydrofolate reductase (NAD+) (EC 1.5.1.3), encoded by ECANGB1_1851-t39_1-p1.

Anaplerotic Reactions
- H2O + Diphosphate → H+ + 2 Phosphate in the cytoplasm. Inorganic diphosphatase (EC 3.6.1.1), encoded by ECANGB1_599-t39_1-p1.

Fatty Acid Degradation
- ATP + CoA + Tetradecanoate (n-C14:0) → AMP + Diphosphate + Tetradecanoyl-CoA (n-C14:0CoA) in the cytoplasm. Fatty acid  CoA ligase  tetradecanoate, encoded by ECANGB1_2528-t39_1-p1.

Central Metabolism
- FAD + Glycerol 3-phosphate → Dihydroxyacetone phosphate + FADH2 in the cytoplasm. Glycerol-3-phosphate dehydrogenase (FAD) (EC 1.1.99.5, 1.1.5.3), encoded by ECANGB1_2518-t39_1-p1.
- CO2 + H2O + D-Ribulose 1,5-bisphosphate → 2 3-Phospho-D-glycerate + 2 H+ in the cytoplasm. Ribulose-bisphosphate carboxylase (EC 4.1.1.39), no gene assigned.

Thiamin Biosynthesis
- L-Cysteine + 1-deoxy-D-xylulose + L-Tyrosine → 4-Hydroxy-benzyl alcohol + 4-Methyl-5-(2-hydroxyethyl)-thiazole + CO2 + H2O + H+ + Ammonium + Pyruvate in the cytoplasm. THZSN, encoded by ECANGB1_633-t39_1-p1.

N-Glycan biosynthesis
- Dolichol phosphate C15H27O4P + GDP-D-mannose → Dolichyl phosphate D mannose + GDP in the cytoplasm. Dolichyl-phosphate beta-D-mannosyltransferase, encoded by ECANGB1_896-t39_1-p1.

Alternate Carbon, Butanediol Metabolism
- R Acetoin + CoA + NAD+ → Acetaldehyde + Acetyl-CoA + H+ + NADH in the cytoplasm. Acetoin dehydrogenase, encoded by ECANGB1_1679-t39_1-p1.

ORN transport
- ATP [cytoplasm] + H2O [cytoplasm] + Ornithine [extracellular] → ADP [cytoplasm] + H+ [cytoplasm] + Ornithine [cytoplasm] + Phosphate [cytoplasm]. Ornithine transport via ABC system (EC 3.6.3.21), no gene assigned.

Selenoamino acid metabolism
- 6 Reduced ferredoxin + Selenite → 6 Oxidized ferredoxin + 3 H2O + 6 H+ + Selenide in the cytoplasm. Selenite:ferredoxin oxidoreductase, cytosol (EC 1.8.7.1), no gene assigned.

Fatty acid synthesis
- ATP + CoA + Decanoate (n-C10:0) → AMP + Decanoyl-CoA (n-C10:0CoA) + Diphosphate in the cytoplasm. Butyrate Coenzyme A Ligase, no gene assigned.

Amino acids and related molecules
- Reduced glutathione + H2O → Cys Gly + L-Glutamate in the extracellular. Gamma glutamyltransferase (EC 3.4.19.13), no gene assigned.
- L-Cysteine + H2O → Hydrogen sulfide + H+ + Ammonium + Pyruvate in the cytoplasm. Tryptophanase  L cysteine (EC 4.4.1.1, 4.4.1.28, 4.4.1.8), no gene assigned.

Redox Metabolism
- 2 H+ [cytoplasm] + Menaquinol 8 [cytoplasm] + 0.5 O2 [cytoplasm] → H2O [cytoplasm] + 2 H+ [extracellular] + Menaquinone 8 [cytoplasm]. CYTBD2, no gene assigned.

Pyruvate metabolism;Glyoxylate metabolism
- 2 Reduced ferredoxin → 2 Oxidized ferredoxin + Hydrogen + 2 H+ in the cytoplasm. (FeFe)-hydrogenase, cytoplasm (EC 1.12.7.2, 1.12.99.-), no gene assigned.

Valine, leucine and isoleucine degradation
- (S)-3-Hydroxy-2-methylbutyryl-CoA + NAD+ → 2-Methyl-3-acetoacetyl-CoA + H+ + NADH in the cytoplasm. 3 hydroxyacyl CoA dehydrogenase  2 Methylacetoacetyl CoA (EC 1.1.1.178, 1.1.1.35), no gene assigned.
- (S)-3-Hydroxyisobutyrate [mitochondrion] + NAD+ [cytoplasm] → H+ [cytoplasm] + (S)-Methylmalonate semialdehyde [cytoplasm] + NADH [cytoplasm]. 3-Hydroxy-2-methylpropanoate:NAD+ oxidoreductase (EC 1.1.1.35, 1.1.1.31), encoded by ECANGB1_49-t39_1-p1.

Channel-type facilitator
- H+ [extracellular] + Potassium [cytoplasm] → H+ [cytoplasm] + Potassium [extracellular]. Potassium transport out via proton antiport, no gene assigned.

Murein Recycling
- L-alanine-D-glutamate-meso-2,6-diaminoheptanedioate-D-alanine [extracellular] + ATP [cytoplasm] + H2O [cytoplasm] → L-alanine-D-glutamate-meso-2,6-diaminoheptanedioate-D-alanine [cytoplasm] + ADP [cytoplasm] + H+ [cytoplasm] + Phosphate [cytoplasm]. Tetrapeptide (LalaDgluMdapDala) transport via ABC system (periplasm), encoded by ECANGB1_2040-t39_1-p1.
- L-alanine-D-glutamate-meso-2,6-diaminoheptanedioate [extracellular] + ATP [cytoplasm] + H2O [cytoplasm] → L-alanine-D-glutamate-meso-2,6-diaminoheptanedioate [cytoplasm] + ADP [cytoplasm] + H+ [cytoplasm] + Phosphate [cytoplasm]. Tripeptide (LalaDgluMdap) transport via ABC system (periplasm), encoded by ECANGB1_2040-t39_1-p1.

Porphyrin and chlorophyll metabolism
- Heme O C49H56FeN4O5 + NADH + O2 → H2O + Heme A C49H55FeN4O6 + NAD+ in the cytoplasm. Heme O monooxygenase  mitochondrial, encoded by ECANGB1_1161-t39_1-p1.

Starch metabolism
- ATP + D-Glucose 1-phosphate → ADPglucose + Diphosphate in the cytoplasm. Glucose-1-phosphate adenylyltransferase (chloroplast) (EC 2.7.7.27), encoded by ECANGB1_1659-t39_1-p1.

Glycine, serine and threonine metabolism
- Oxidized ferredoxin + Glycolate → Reduced ferredoxin + Glyoxylate in the cytoplasm. Glycolate dehydrogenase, encoded by ECANGB1_1161-t39_1-p1.

Secondary transporters
- Sodium [extracellular] + Phosphate [extracellular] → Sodium [cytoplasm] + Phosphate [cytoplasm]. Major Facilitator(MFS) TCDB:2.A.1.14.6, no gene assigned.
- Sodium [cytoplasm] + Sulfite [cytoplasm] → Sodium [extracellular] + Sulfite [extracellular]. HMR 3951, no gene assigned.

Glyoxylate Metabolism
- ATP + (R)-Glycerate → 3-Phospho-D-glycerate + ADP + H+ in the cytoplasm. Glycerate kinase (EC 2.7.1.31), no gene assigned.
- 2 Glyoxylate + H+ → 2-Hydroxy-3-oxopropanoate + CO2 in the cytoplasm. Glyoxalate carboligase (EC 4.1.1.47), no gene assigned.

Vitamin B6 metabolism
- H2O + O2 + Pyridoxamine → Hydrogen peroxide + Ammonium + Pyridoxal in the cytoplasm. Pyridoxamine:oxygen oxidoreductase (deaminating) (EC 1.4.3.5), no gene assigned.

Pyruvate metabolism
- Acetaldehyde + CoA + NAD+ → Acetyl-CoA + H+ + NADH in the cytoplasm. Acetaldehyde dehydrogenase (acetylating) (EC 1.2.1.10), no gene assigned.
- Acetyl-CoA + ATP + Bicarbonate → ADP + Malonyl CoA C24H33N7O19P3S + Phosphate in the cytoplasm. Acetyl-CoA carboxylase (EC 6.4.1.2), no gene assigned.

TCA cycle
- ATP + Bicarbonate + Pyruvate → ADP + H+ + Oxaloacetate + Phosphate in the cytoplasm. Pyruvate carboxylase (EC 6.4.1.1), no gene assigned.

Cofactor biosynthesis: Regeneration
- 2 Ferricytochrome b5 + NADH → 2 Ferrocytochrome b5 + H+ + NAD+ in the cytoplasm. NADH:ferricytochrome-b5 oxidoreductase, no gene assigned.

Inositol Metabolism
- CoA + Malonate semialdehyde + NAD+ → Acetyl-CoA + CO2 + NADH in the cytoplasm. Methylmalonate-semialdehyde dehydrogenase (malonic semialdehyde) (EC 1.2.1.27, 1.2.1.18), no gene assigned.

Triacylglycerol degradation
- 1,2-Diacyl-sn-glycerol(20:5(5Z,8Z,11Z,14Z,17Z)/18:2(9Z,12Z)) + H2O → H+ + Linoleic acid (all cis C18:2) n-6 + 1-acylglycerol (20:5(5Z,8Z,11Z,14Z,17Z)) in the cytoplasm. Diacylglycerol acylhydrolase (20:5(5Z,8Z,11Z,14Z,17Z)/18:2(9Z,12Z)), no gene assigned.
- 1,2-Diacyl-sn-glycerol(20:5(5Z,8Z,11Z,14Z,17Z)/22:6(4Z,7Z,10Z,13Z,16Z,19Z)) + H2O → Cervonic acid, C22:6 n-3 + H+ + 1-acylglycerol (20:5(5Z,8Z,11Z,14Z,17Z)) in the cytoplasm. Diacylglycerol acylhydrolase (20:5(5Z,8Z,11Z,14Z,17Z)/22:6(4Z,7Z,10Z,13Z,16Z,19Z)), no gene assigned.

Butanoate metabolism
- CO2 + H2O → H+ + Bicarbonate in the cytoplasm. HCO3 equilibration reaction (EC 4.2.1.1), no gene assigned.

Citric Acid Cycle
- Acetyl-CoA + H2O + Oxaloacetate → Citrate + CoA + H+ in the cytoplasm. Citrate synthase (EC 2.3.3.16, 2.3.3.3, 2.3.3.1), no gene assigned.

Nucleotides and nucleic acids
- 2 H2O + O2 + Urate → Allantoin + CO2 + Hydrogen peroxide in the cytoplasm. Uricase (EC 1.7.3.3), no gene assigned.

Transport, mitochondria
- → DGDP + DGTP + H+ in the cytoplasm. Deoxynucleotide carrier (dgtp), mitochondrial, no gene assigned.

UREA CYCLE
- H2O + 2 H+ + Urea → CO2 + 2 Ammonium in the cytoplasm. Urease (EC 3.5.1.5), no gene assigned.

Pyridoxine Metabolism
- 2 H2O + Ammonium + 0.5 O2 + Pyridoxal → 2 Hydrogen peroxide + Pyridoxamine in the cytoplasm. Pyridoxal oxidase (EC 1.4.3.5), no gene assigned.

Urea cycle/amino group metabolism
- L-Arginine + H2O → Ornithine + Urea in the cytoplasm. Arginase (EC 3.5.3.1), no gene assigned.

Glyoxylate and dicarboxylate metabolism
- 2-Hydroxy-3-oxopropanoate + H+ + NADPH → (R)-Glycerate + NADP+ in the cytoplasm. Tartronate semialdehyde reductase (NADP), no gene assigned.

Calvin cycle/Pentose phosphate pathway
- ATP + D-Ribulose 5-phosphate → ADP + H+ + D-Ribulose 1,5-bisphosphate in the cytoplasm. Phosphoribulokinase (EC 2.7.1.19), no gene assigned.